Aminobenzoate degradation in Brachyspira pilosicoli WesB
Subsystem of Path2Models BMID000000142505, a genome-scale metabolic model of Brachyspira pilosicoli WesB. It holds 3 reactions and 3 genes.
The model assigns no subsystems; reactions are grouped by the KEGG pathway of their KEGG reaction, so a group may be only a fragment of its pathway. Arrows are two-way because the pipeline did not curate directions.

1. 4-Nitrophenyl phosphate phosphohydrolase (MNXR6332_i), EC 3.1.3.1, 3.1.3.2, 3.1.3.41
   H2O + 4-nitrophenyl phosphate <-> H(+) + 4-nitrophenolate + phosphate  (intracellular)
   Genes: WESB_2005

2. Benzoyl phosphate phosphohydrolase (MNXR59251_i), EC 3.6.1.7
   H2O + Benzoyl phosphate <-> 2 H(+) + benzoate + phosphate  (intracellular)
   Genes: WESB_1492

3. (S)-3-Hydroxybutanoyl-CoA hydro-lyase (MNXR1863_i), EC 4.2.1.-, 4.2.1.116, 4.2.1.17, 4.2.1.55
   H2O + crotonoyl-CoA(4-) <-> (S)-3-hydroxybutanoyl-CoA(4-)  (intracellular)
   Genes: WESB_2022

Genes: WESB_2005, WESB_1492, WESB_2022